GDP-D-rhamnose biosynthesis in an organism or community that the file does not name
Subsystem of Oscillatoria-nigro-viridis (paromita98/RECONSTRUCTION-OF-GENOME-SCALE-METABOLIC-MODEL), a genome-scale metabolic model of an organism or community that the file does not name. It holds 3 reactions and 2 genes.

1. GDP-mannose 4,6-hydro-lyase (GDP-4-dehydro-6-deoxy-D-mannose-forming), EC 4.2.1.47
   GDP-mannose → H2O + GDP-4-dehydro-D-rhamnose  (cytosol)
   Genes: NC_019729_1_2762052_2763068 or NC_019729_1_5853820_5854752

2. GDP-6-deoxy-D-mannose:NAD+ 4-oxidoreductase, EC 1.1.1.281, 1.1.1.187
   NAD + GDP-D-rhamnose ⇌ H+ + NADH + GDP-4-dehydro-D-rhamnose  (cytosol)

3. GDP-6-deoxy-D-mannose:NADP+ 4-oxidoreductase, EC 1.1.1.281, 1.1.1.187
   NADP + GDP-D-rhamnose ⇌ H+ + NADPH + GDP-4-dehydro-D-rhamnose  (cytosol)